biomass-fuc101 (y1zh2/the-GEM-of-Kosakonia): Alternate Carbon Metabolism
Organism: an organism or community that the file does not name
3 reactions.
The model file names no subsystems; reactions are grouped by the subsystem or pathway that their identifiers have in BiGG, VMH, KEGG or MetaCyc, so a group may be only a fragment of its pathway.

1. Phosphopentomutase (PPM), EC 5.4.2, 5.4.2.2, 5.4.2.7
   Metabolite id: r1p_cMetabolite name: Alpha-D-Ribose 1-phosphateMetabolite formula: C5H9O8P <-> Metabolite id: r5p_cMetabolite name: Alpha-D-Ribose 5-phosphateMetabolite formula: C5H9O8P  (cytosol)

2. Ribose 1-phosphokinase (R1PK)
   Metabolite id: atp_cMetabolite name: ATP C10H12N5O13P3Metabolite formula: C10H12N5O13P3 + Metabolite id: r1p_cMetabolite name: Alpha-D-Ribose 1-phosphateMetabolite formula: C5H9O8P -> Metabolite id: adp_cMetabolite name: ADP C10H12N5O10P2Metabolite formula: C10H12N5O10P2 + Metabolite id: r15bp_cMetabolite name: D-Ribose 1,5-bisphosphateMetabolite formula: C5H8O11P2  (cytosol)

3. Ribose-1,5-bisphosphokinase (R15BPK), EC 2.7.4.23
   Metabolite id: atp_cMetabolite name: ATP C10H12N5O13P3Metabolite formula: C10H12N5O13P3 + Metabolite id: r15bp_cMetabolite name: D-Ribose 1,5-bisphosphateMetabolite formula: C5H8O11P2 -> Metabolite id: adp_cMetabolite name: ADP C10H12N5O10P2Metabolite formula: C10H12N5O10P2 + Metabolite id: prpp_cMetabolite name: 5-Phospho-alpha-D-ribose 1-diphosphateMetabolite formula: C5H8O14P3  (cytosol)